Pyrimidine metabolism in Bartonella australis AUST/NH1
Subsystem of KBase model GCF_000341355.1, a genome-scale metabolic model of Bartonella australis AUST/NH1. It holds 27 reactions and 24 genes.
The model file names no subsystems; reactions are grouped by the subsystem or pathway that their identifiers have in BiGG, VMH, KEGG or MetaCyc, so a group may be only a fragment of its pathway.

1. ATP:CMP phosphotransferase (rxn00364_c0), EC 2.7.4.14, 2.7.4.25
   ATP + CMP + H+ <-> ADP + CDP  (cytosol)
   Genes: BANH1_RS00505

2. 2'-Deoxycytidine diphosphate:oxidized-thioredoxin 2'-oxidoreductase (rxn06076_c0), EC 1.17.4.1
   CDP + trdrd -> H2O + dCDP + trdox  (cytosol)
   Genes: BANH1_RS01680 and BANH1_RS01690 and BANH1_RS01685

3. ATP:dCDP phosphotransferase (rxn01673_c0), EC 2.7.4.6
   ATP + dCDP <-> ADP + dCTP  (cytosol)
   Genes: BANH1_RS02535

4. dCTP aminohydrolase (rxn01672_c0), EC 3.5.4.13
   H2O + H+ + dCTP -> NH3 + dUTP  (cytosol)
   Genes: BANH1_RS01020

5. ATP:dUDP phosphotransferase (rxn01678_c0), EC 2.7.4.6
   ATP + dUDP <-> ADP + dUTP  (cytosol)
   Genes: BANH1_RS02535

6. dUTP nucleotidohydrolase (rxn01519_c0), EC 3.6.1.19, 3.6.1.23
   H2O + dUTP -> PPi + 2 H+ + dUMP  (cytosol)
   Genes: BANH1_RS06150

7. 5,10-Methylenetetrahydrofolate:dUMP C-methyltransferase (rxn01520_c0), EC 2.1.1.45
   5-10-Methylenetetrahydrofolate + dUMP -> dTMP + Dihydrofolate  (cytosol)
   Genes: BANH1_RS04375

8. ATP:dTMP phosphotransferase (rxn01513_c0), EC 2.7.4.12, 2.7.4.13, 2.7.4.9
   ATP + H+ + dTMP <-> ADP + dTDP  (cytosol)
   Genes: BANH1_RS03440

9. ATP:dTDP phosphotransferase (rxn01512_c0), EC 2.7.4.6
   ATP + dTDP <-> ADP + TTP  (cytosol)
   Genes: BANH1_RS02535

10. ATP:dCMP phosphotransferase (rxn01219_c0), EC 2.7.4.14, 2.7.4.25
   ATP + H+ + dCMP <-> ADP + dCDP  (cytosol)
   Genes: BANH1_RS00505

11. NADPH:oxidized-thioredoxin oxidoreductase (rxn05289_c0), EC 1.6.4.5, 1.8.1.9
   NADPH + H+ + trdox <-> NADP + trdrd  (cytosol)
   Genes: BANH1_RS04655

12. 2'-Deoxyuridine 5'-diphosphate:oxidized-thioredoxin 2'-oxidoreductase (rxn06075_c0), EC 1.17.4.1
   UDP + trdrd -> H2O + dUDP + trdox  (cytosol)
   Genes: BANH1_RS01680 and BANH1_RS01690 and BANH1_RS01685

13. ATP:CDP phosphotransferase (rxn00409_c0), EC 2.7.4.6
   ATP + CDP <-> ADP + CTP  (cytosol)
   Genes: BANH1_RS02535

14. UTP:ammonia ligase(ADP-forming) (rxn00410_c0), EC 6.3.4.2
   ATP + NH3 + UTP <-> ADP + Phosphate + CTP + 2 H+  (cytosol)
   Genes: BANH1_RS02600

15. CTP aminohydrolase (rxn00407_c0), EC 3.5.4.13
   H2O + CTP + H+ -> NH3 + UTP  (cytosol)
   Genes: BANH1_RS01020

16. UTP:L-glutamine amido-ligase (ADP-forming) (rxn00412_c0), EC 6.3.4.2
   H2O + ATP + L-Glutamine + UTP -> ADP + Phosphate + L-Glutamate + CTP + 2 H+  (cytosol)
   Genes: BANH1_RS02600

17. ATP:UDP phosphotransferase (rxn00117_c0), EC 2.7.4.6
   ATP + UDP <-> ADP + UTP  (cytosol)
   Genes: BANH1_RS02535

18. Orotidine-5'-phosphate:diphosphate phospho-alpha-D-ribosyl-transferase (rxn01362_c0), EC 2.4.2.10
   PRPP + Orotate -> PPi + H+ + Orotidylic acid  (cytosol)
   Genes: BANH1_RS02290

19. orotidine-5'-phosphate carboxy-lyase (UMP-forming) (rxn00710_c0), EC 4.1.1.23
   H+ + Orotidylic acid -> CO2 + UMP  (cytosol)
   Genes: BANH1_RS01480

20. ATP:UMP phosphotransferase (rxn00119_c0), EC 2.7.4.14, 2.7.4.22, 2.7.4.4
   ATP + H+ + UMP -> ADP + UDP  (cytosol)

21. UDP-glucose glucophosphohydrolase (rxn00212_c0), EC 3.6.1.45, 3.6.1.8, 3.6.1.9
   2 H+ + Glucose-1-phosphate + UMP -> H2O + UDP-glucose  (cytosol)

22. (S)-Dihydroorotate amidohydrolase (rxn01465_c0), EC 3.5.2.3
   H2O + S-Dihydroorotate <-> H+ + N-Carbamoyl-L-aspartate  (cytosol)
   Genes: BANH1_RS02345 and BANH1_RS03305

23. ITP:cytidine 5'-phosphotransferase (rxn00707_c0), EC 2.7.1.48
   ITP + Cytidine <-> CMP + H+ + IDP  (cytosol)
   Genes: BANH1_RS00505

24. uracil hydro-lyase (adding D-ribose 5-phosphate;pseudouridine-5'-phosphate-forming) (rxn00776_c0), EC 3.2.-.-, 4.2.1.70
   Uracil + ribose-5-phosphate -> H2O + Pseudouridine 5'-phosphate  (cytosol)
   Genes: (BANH1_RS00745 and BANH1_RS00410) or (BANH1_RS04020 and BANH1_RS00975 and BANH1_RS01085)

25. P1,P4-bis(5'-uridyl)-tetraphosphate uridylohydrolase (rxn00714_c0), EC 3.6.1.17
   H2O + UppppU -> UTP + H+ + UMP  (cytosol)
   Genes: BANH1_RS02845

26. hydrogen-carbonate:L-glutamine amido-ligase (ADP-forming, carbamate-phosphorylating) (rxn00414_c0), EC 6.3.5.5
   H2O + 2 ATP + L-Glutamine + H2CO3 -> 2 ADP + Phosphate + L-Glutamate + 2 H+ + Carbamoylphosphate  (cytosol)
   Genes: BANH1_RS04635 and BANH1_RS04625

27. Carbamoyl-phosphate:L-aspartate carbamoyltransferase (rxn01018_c0), EC 2.1.3.2
   L-Aspartate + Carbamoylphosphate -> Phosphate + H+ + N-Carbamoyl-L-aspartate  (cytosol)
   Genes: BANH1_RS03310